Starch and sucrose metabolism in Escherichia coli KTE61
Subsystem of AGORA2 Escherichia coli KTE61, a genome-scale metabolic model of Escherichia coli KTE61, version 2.01. It holds 27 reactions and 33 genes.

1. 1,4-beta-D-Glucan glucohydrolase, EC 3.2.1.21
   cellobiose + H2O -> 2 D-glucose  (cytosol)
   Genes: WP_000871482.1
   MetaNetX MNXR6106

2. beta-glucosidase (methyl-alpha-D-glucoside), EC 3.2.1.21
   H2O + alpha-Methyl-D-glucoside <-> D-glucose + methanol  (cytosol)
   Genes: WP_000871482.1
   MetaNetX MNXR94312

3. beta-glucosidase, EC 3.2.1.21
   H2O + beta-Methylglucoside <-> D-glucose + methanol  (cytosol)
   Genes: WP_000871482.1
   MetaNetX MNXR94313

4. Maltose phosphorylase, EC 2.4.1.8
   Maltose + phosphate <-> beta D-Glucose 1-phosphate + D-glucose  (cytosol)
   Genes: A1SU_RS15515 and A1SU_RS15515
   MetaNetX MNXR93724

5. alpha,alpha-Trehalose:orthophosphate beta-D-glucosyltransferase, EC 2.4.1.64
   phosphate + Trehalose <-> beta D-Glucose 1-phosphate + D-glucose  (cytosol)
   Genes: A1SU_RS15515 and A1SU_RS15515
   MetaNetX MNXR93767

6. Sucrose:sucrose 1F-beta-D-fructosyltransferase
   2 Sucrose <-> 1F-beta-D-Fructosylsucrose + D-glucose  (cytosol)
   Genes: A1SU_RS17595 or WP_001307697.1

7. beta-glucoside kinase, cellobiose kinase
   ATP + cellobiose -> 6-Phospho-beta-D-glucosyl-(1,4)-D-glucose + ADP + H+  (cytosol)
   Genes: WP_001116592.1 or A1SU_RS16755
   MetaNetX MNXR26477

8. glycogen synthase (ADPGlc), EC 2.4.1.21
   ADP alpha-D-glucoside(2-) -> ADP + Glycogen + H+  (cytosol)
   Genes: A1SU_RS04585
   MetaNetX MNXR80378

9. glycogen phosphorylase
   Glycogen + phosphate -> D-Glucose 1-phosphate  (cytosol)
   Genes: (WP_000081909.1 or A1SU_RS04635) or (WP_000993449.1 or A1SU_RS04590)
   MetaNetX MNXR93939

10. 3 phospho D glyceroyl phosphate alpha D glucose 1 phosphate 6 phosphotransferase
   3-Phospho-D-glyceroyl phosphate + D-Glucose 1-phosphate -> 3-Phospho-D-glycerate + Alpha-D-Glucose 1,6-bisphosphate  (cytosol)
   Genes: A1SU_RS02205

11. D Glucose 1 phosphate D glucose 1 phosphate 6 phosphotransferase irreversible
   2 D-Glucose 1-phosphate + H+ -> Alpha-D-Glucose 1,6-bisphosphate + D-glucose  (cytosol)
   Genes: WP_000037562.1

12. Maltodextrin phosphorylase (maltopentaose), EC 2.4.1.1
   maltopentaose + phosphate <-> D-Glucose 1-phosphate + Maltotetraose  (cytosol)
   Genes: WP_000081909.1 or A1SU_RS04635
   MetaNetX MNXR83380

13. Maltodextrin phosphorylase (maltohexaose), EC 2.4.1.1
   Maltohexaose + phosphate <-> D-Glucose 1-phosphate + maltopentaose  (cytosol)
   Genes: A1SU_RS04635 or WP_000081909.1
   MetaNetX MNXR39735

14. Maltodextrin phosphorylase (maltoheptaose), EC 2.4.1.1
   maltoheptaose + phosphate <-> D-Glucose 1-phosphate + Maltohexaose  (cytosol)
   Genes: A1SU_RS04635 or WP_000081909.1
   MetaNetX MNXR39736

15. Amylomaltase (maltohexaose), EC 2.4.1.25
   Maltose + Maltohexaose -> D-glucose + maltoheptaose  (cytosol)
   Genes: A1SU_RS04640
   MetaNetX MNXR94166

16. Amylomaltase (maltopentaose), EC 2.4.1.25
   Maltose + maltopentaose -> D-glucose + Maltohexaose  (cytosol)
   Genes: A1SU_RS04640
   MetaNetX MNXR94165

17. Amylomaltase (maltotetraose), EC 2.4.1.25
   Maltose + Maltotetraose -> D-glucose + maltopentaose  (cytosol)
   Genes: A1SU_RS04640
   MetaNetX MNXR94164

18. maltose-6-phosphate hydrolase, EC 3.2.1.122
   H2O + Maltose 6-phosphate -> D-Glucose 6-phosphate + D-glucose  (cytosol)
   MetaNetX MNXR93691

19. alpha,alpha-trehalose-phosphate synthase (UDP-forming), EC 2.4.1.15
   D-Glucose 6-phosphate + UDPglucose -> H+ + alpha,alpha-Trehalose 6-phosphate + UDP  (cytosol)
   Genes: A1SU_RS12655
   MetaNetX MNXR69996

20. trehalose-6-phosphate hydrolase, EC 3.2.1.93
   H2O + alpha,alpha-Trehalose 6-phosphate -> D-Glucose 6-phosphate + D-glucose  (cytosol)
   Genes: A1SU_RS00230
   MetaNetX MNXR93690

21. trehalose-phosphatase, EC 3.1.3.12
   H2O + alpha,alpha-Trehalose 6-phosphate -> phosphate + Trehalose  (cytosol)
   Genes: WP_001295645.1 or A1SU_RS12650
   MetaNetX MNXR5121

22. maltose trehalose isomerase, EC 5.4.99.16
   Trehalose <-> Maltose  (cytosol)
   Genes: WP_000073223.1 or A1SU_RS07330
   MetaNetX MNXR3648

23. Amylomaltase (maltotriose), EC 2.4.1.25
   Maltose + maltotriose -> D-glucose + Maltotetraose  (cytosol)
   Genes: A1SU_RS04640
   MetaNetX MNXR94163

24. Alpha-Glucosidase, EC 3.2.1.20
   H2O + Maltose -> 2 D-glucose  (cytosol)
   Genes: (WP_000380843.1 or WP_000695487.1) or A1SU_RS20225 or A1SU_RS18790
   KEGG R00028; MetaNetX MNXR101350

25. maltose O-acetyltransferase, EC 2.3.1.79
   Acetyl-CoA + Maltose <-> Acetyl-maltose + CoA  (cytosol)
   Genes: WP_000102564.1 or A1SU_RS19950
   MetaNetX MNXR3392

26. Alpha, Alpha-Trehalase, EC 3.2.1.28
   H2O + Trehalose -> 2 D-glucose  (cytosol)
   Genes: (WP_000934216.1 or WP_016239502.1 or A1SU_RS16425) or A1SU_RS04155 or (A1SU_RS14095 or WP_000945878.1)
   KEGG R06103; MetaNetX MNXR95163

27. UDPglucose Pyrophosphohydrolase, EC 3.6.1.45, 3.6.1.8, 3.6.1.9
   H2O + UDPglucose -> D-Glucose 1-phosphate + 2 H+ + UMP  (cytosol)
   Genes: A1SU_RS19845
   KEGG R00287; MetaNetX MNXR105070

Genes: A1SU_RS04640, WP_000871482.1, WP_001116592.1, A1SU_RS16755, A1SU_RS02205, WP_000037562.1, WP_000081909.1, A1SU_RS04635, WP_000993449.1, A1SU_RS04590, A1SU_RS04585, WP_000380843.1, WP_000695487.1, A1SU_RS20225, A1SU_RS18790, WP_000102564.1, A1SU_RS19950, A1SU_RS15515, WP_000073223.1, A1SU_RS07330, A1SU_RS17595, WP_001307697.1, A1SU_RS00230, WP_001295645.1, A1SU_RS12650, A1SU_RS12655, WP_000934216.1, WP_016239502.1, A1SU_RS16425, A1SU_RS04155, A1SU_RS14095, WP_000945878.1, A1SU_RS19845